iPB890 (Fxe/biomodels): Nicotinate and nicotinamide metabolism
Organism: an organism or community that the file does not name
13 reactions and 22 genes.

- H2O + Selenide + ATP <=> Selenophosphate + Orthophosphate + AMP in the cytoplasm. ATP:selenide, water phosphotransferase (EC 3.1.3.5), encoded by PST1903.
- 5,10-Methylenetetrahydrofolate + NADP+ <=> NADPH + 5,10-Methenyltetrahydrofolate + H+ in the cytoplasm. 5,10-Methylenetetrahydrofolate:NADP+ oxidoreductase (EC 2.7.7.1, 2.7.7.18), encoded by PST2054.
- Isocitrate + 3 H+ <=> H2O + cis-Aconitate in the cytoplasm. Isocitrate hydro-lyase (EC 1.6.1.1, 1.6.1.2, 1.6.1.3), encoded by PST2046 or PST1846 or PST2036.
- 5-Phosphoribosylamine + Glycine + ATP <=> ADP + Orthophosphate + H+ + 5'-Phosphoribosylglycinamide in the cytoplasm. 5-Phospho-D-ribosylamine:glycine ligase (ADP-forming) (EC 6.3.4.21), encoded by PST3280.
- 3-Hydroxyisovaleryl-CoA <=> H2O + 3-Methylcrotonyl-CoA in the cytoplasm. 3-Hydroxyisopentyl-CoA hydro-lyase (EC 2.7.7.18), encoded by PST1726 or PST3215 or PST1213 or PST1648 or PST2249.
- 2-Oxoglutarate + 5-Aminopentanoate => L-Glutamate + 5-Oxopentanoate in the cytoplasm. 5-Aminopentanoate:2-oxoglutarate aminotransferase (EC 1.4.3.16), encoded by PST0741.
- Pyruvate + CoA + NAD+ => Acetyl-CoA + CO2 + H+ + NADH in the cytoplasm. pyruvate:NAD+ 2-oxidoreductase (CoA-acetylating); pyruvate dehydrogenase complex (EC 2.5.1.72), encoded by PST3853 and PST3852 and PST1877.
- Iminoaspartate + Dihydroxyacetone phosphate => 2 H2O + Pyridine-2,3-dicarboxylate + Orthophosphate + H+ in the cytoplasm. glycerone phosphate:iminosuccinate alkyltransferase (cyclizing) (EC 2.5.1.72), encoded by PST2796.
- 5-Phospho-alpha-D-ribose 1-diphosphate + Pyridine-2,3-dicarboxylate + 2 H+ => Nicotinate D-ribonucleotide + Pyrophosphate + CO2 in the cytoplasm. Nicotinate-nucleotide:pyrophosphate phosphoribosyltransferase(carboxylating) (R) (EC 2.4.2.19), encoded by PST3633.
- ATP + NAD+ => ADP + NADP+ + H+ in the cytoplasm. ATP:NAD+ 2'-phosphotransferase (EC 2.7.1.23), encoded by PST2420.
- NH4+ + Deamino-NAD+ + ATP => Pyrophosphate + AMP + H+ + NAD+ in the cytoplasm. deamido-NAD+:ammonia ligase (AMP-forming) (EC 6.3.1.5), encoded by PST1831.
- Nicotinamide D-ribonucleotide + H2O => N-Ribosylnicotinamide + Orthophosphate in the cytoplasm. Nicotinamide ribonucleotide phosphohydrolase (EC 3.1.3.5), encoded by PST1568 or PST4140.
- ATP + Pantetheine => ADP + Pantetheine 4'-phosphate in the cytoplasm. ATP:pantothenate 4'-phosphotransferase (EC 2.7.1.33, 2.7.1.34), encoded by PST2247.